Glycerolipid metabolism in Homo sapiens (part 1 of 2)
Subsystem of ecModel (SysBioChalmers/EnzymeConstrained_humanModels), a genome-scale metabolic model of Homo sapiens. It holds 346 reactions and 33 genes.

1. (arm)
   glycerol + NADP+ => pmet_HMR_0458  (mitochondria)
   Genes: AKR1B1 or AKR1A1 or ADH5

2. (No1)
   1.9425e-06 prot_P15121 [extracellular] + pmet_HMR_0458 [mitochondria] => glyceraldehyde [mitochondria] + H+ [mitochondria] + NADPH [mitochondria]
   Genes: AKR1B1

3. (arm)
   glyceraldehyde + H2O + NAD+ => pmet_HMR_0459  (mitochondria)
   Genes: ALDH3A2 or ALDH1B1 or ALDH9A1

4. (No1)
   7.9365e-05 prot_P51648 [extracellular] + pmet_HMR_0459 [mitochondria] => glycerate [mitochondria] + 2 H+ [mitochondria] + NADH [mitochondria]
   Genes: ALDH3A2

5. (No2)
   7.9365e-05 prot_P30837 [extracellular] + pmet_HMR_0459 [mitochondria] => glycerate [mitochondria] + 2 H+ [mitochondria] + NADH [mitochondria]
   Genes: ALDH1B1

6. (No3)
   7.9365e-05 prot_P49189 [extracellular] + pmet_HMR_0459 [mitochondria] => glycerate [mitochondria] + 2 H+ [mitochondria] + NADH [mitochondria]
   Genes: ALDH9A1

7. (No2)
   0.0098155 prot_P14550 [extracellular] + pmet_HMR_0458 [mitochondria] => glyceraldehyde [mitochondria] + H+ [mitochondria] + NADPH [mitochondria]
   Genes: AKR1A1

8. (No3)
   9.812e-07 prot_P11766 [extracellular] + pmet_HMR_0458 [mitochondria] => glyceraldehyde [mitochondria] + H+ [mitochondria] + NADPH [mitochondria]
   Genes: ADH5

9. (arm)
   lauroyl-CoA + sn-glycerol-3-phosphate => pmet_HMR_0486  (cytosol)
   Genes: GPAM or GPAT3 or GPAT4 or GPAT2

10. (No1)
   pmet_HMR_0486 [cytosol] + 0.0030259 prot_Q9HCL2 [extracellular] => 1-acylglycerol-3P-laur [cytosol] + CoA [cytosol]
   Genes: GPAM

11. (No2)
   pmet_HMR_0486 [cytosol] + 0.0030259 prot_Q53EU6 [extracellular] => 1-acylglycerol-3P-laur [cytosol] + CoA [cytosol]
   Genes: GPAT3

12. (No3)
   pmet_HMR_0486 [cytosol] + 0.0030259 prot_Q86UL3 [extracellular] => 1-acylglycerol-3P-laur [cytosol] + CoA [cytosol]
   Genes: GPAT4

13. (No4)
   pmet_HMR_0486 [cytosol] + 0.0030259 prot_Q6NUI2 [extracellular] => 1-acylglycerol-3P-laur [cytosol] + CoA [cytosol]
   Genes: GPAT2

14. (arm)
   sn-glycerol-3-phosphate + tridecanoyl-CoA => pmet_HMR_0487  (cytosol)
   Genes: GPAM or GPAT3 or GPAT4 or GPAT2

15. (No1)
   0.0030259 prot_Q9HCL2 [extracellular] + pmet_HMR_0487 [cytosol] => 1-acylglycerol-3P-tridec [cytosol] + CoA [cytosol]
   Genes: GPAM

16. (No2)
   0.0030259 prot_Q53EU6 [extracellular] + pmet_HMR_0487 [cytosol] => 1-acylglycerol-3P-tridec [cytosol] + CoA [cytosol]
   Genes: GPAT3

17. (No3)
   0.0030259 prot_Q86UL3 [extracellular] + pmet_HMR_0487 [cytosol] => 1-acylglycerol-3P-tridec [cytosol] + CoA [cytosol]
   Genes: GPAT4

18. (No4)
   0.0030259 prot_Q6NUI2 [extracellular] + pmet_HMR_0487 [cytosol] => 1-acylglycerol-3P-tridec [cytosol] + CoA [cytosol]
   Genes: GPAT2

19. (arm)
   myristoyl-CoA + sn-glycerol-3-phosphate => pmet_HMR_0488  (cytosol)
   Genes: GPAM or GPAT3 or GPAT4 or GPAT2

20. (No1)
   0.0030259 prot_Q9HCL2 [extracellular] + pmet_HMR_0488 [cytosol] => 1-acylglycerol-3P-myrist [cytosol] + CoA [cytosol]
   Genes: GPAM

21. (No2)
   0.0030259 prot_Q53EU6 [extracellular] + pmet_HMR_0488 [cytosol] => 1-acylglycerol-3P-myrist [cytosol] + CoA [cytosol]
   Genes: GPAT3

22. (No3)
   0.0030259 prot_Q86UL3 [extracellular] + pmet_HMR_0488 [cytosol] => 1-acylglycerol-3P-myrist [cytosol] + CoA [cytosol]
   Genes: GPAT4

23. (No4)
   0.0030259 prot_Q6NUI2 [extracellular] + pmet_HMR_0488 [cytosol] => 1-acylglycerol-3P-myrist [cytosol] + CoA [cytosol]
   Genes: GPAT2

24. (arm)
   (9E)-tetradecenoyl-CoA + sn-glycerol-3-phosphate => pmet_HMR_0489  (cytosol)
   Genes: GPAM or GPAT3 or GPAT4 or GPAT2

25. (No1)
   0.0030259 prot_Q9HCL2 [extracellular] + pmet_HMR_0489 [cytosol] => 1-acylglycerol-3P-9-tetrade [cytosol] + CoA [cytosol]
   Genes: GPAM

26. (No2)
   0.0030259 prot_Q53EU6 [extracellular] + pmet_HMR_0489 [cytosol] => 1-acylglycerol-3P-9-tetrade [cytosol] + CoA [cytosol]
   Genes: GPAT3

27. (No3)
   0.0030259 prot_Q86UL3 [extracellular] + pmet_HMR_0489 [cytosol] => 1-acylglycerol-3P-9-tetrade [cytosol] + CoA [cytosol]
   Genes: GPAT4

28. (No4)
   0.0030259 prot_Q6NUI2 [extracellular] + pmet_HMR_0489 [cytosol] => 1-acylglycerol-3P-9-tetrade [cytosol] + CoA [cytosol]
   Genes: GPAT2

29. (arm)
   (7Z)-tetradecenoyl-CoA + 2 H+ + sn-glycerol-3-phosphate => pmet_HMR_0490  (cytosol)
   Genes: GPAM or GPAT3 or GPAT4 or GPAT2

30. (No1)
   0.0030259 prot_Q9HCL2 [extracellular] + pmet_HMR_0490 [cytosol] => 1-acylglycerol-3P-7-tetrade [cytosol] + CoA [cytosol]
   Genes: GPAM

31. (No2)
   0.0030259 prot_Q53EU6 [extracellular] + pmet_HMR_0490 [cytosol] => 1-acylglycerol-3P-7-tetrade [cytosol] + CoA [cytosol]
   Genes: GPAT3

32. (No3)
   0.0030259 prot_Q86UL3 [extracellular] + pmet_HMR_0490 [cytosol] => 1-acylglycerol-3P-7-tetrade [cytosol] + CoA [cytosol]
   Genes: GPAT4

33. (No4)
   0.0030259 prot_Q6NUI2 [extracellular] + pmet_HMR_0490 [cytosol] => 1-acylglycerol-3P-7-tetrade [cytosol] + CoA [cytosol]
   Genes: GPAT2

34. (arm)
   5-tetradecenoyl-CoA + sn-glycerol-3-phosphate => pmet_HMR_0491  (cytosol)
   Genes: GPAM or GPAT3 or GPAT4 or GPAT2

35. (No1)
   0.0030259 prot_Q9HCL2 [extracellular] + pmet_HMR_0491 [cytosol] => 1-acylglycerol-3P-5-tetrade [cytosol] + CoA [cytosol]
   Genes: GPAM

36. (No2)
   0.0030259 prot_Q53EU6 [extracellular] + pmet_HMR_0491 [cytosol] => 1-acylglycerol-3P-5-tetrade [cytosol] + CoA [cytosol]
   Genes: GPAT3

37. (No3)
   0.0030259 prot_Q86UL3 [extracellular] + pmet_HMR_0491 [cytosol] => 1-acylglycerol-3P-5-tetrade [cytosol] + CoA [cytosol]
   Genes: GPAT4

38. (No4)
   0.0030259 prot_Q6NUI2 [extracellular] + pmet_HMR_0491 [cytosol] => 1-acylglycerol-3P-5-tetrade [cytosol] + CoA [cytosol]
   Genes: GPAT2

39. (arm)
   pentadecanoyl-CoA + sn-glycerol-3-phosphate => pmet_HMR_0492  (cytosol)
   Genes: GPAM or GPAT3 or GPAT4 or GPAT2

40. (No1)
   0.0030259 prot_Q9HCL2 [extracellular] + pmet_HMR_0492 [cytosol] => 1-acylglycerol-3P-pentade [cytosol] + CoA [cytosol]
   Genes: GPAM

41. (No2)
   0.0030259 prot_Q53EU6 [extracellular] + pmet_HMR_0492 [cytosol] => 1-acylglycerol-3P-pentade [cytosol] + CoA [cytosol]
   Genes: GPAT3

42. (No3)
   0.0030259 prot_Q86UL3 [extracellular] + pmet_HMR_0492 [cytosol] => 1-acylglycerol-3P-pentade [cytosol] + CoA [cytosol]
   Genes: GPAT4

43. (No4)
   0.0030259 prot_Q6NUI2 [extracellular] + pmet_HMR_0492 [cytosol] => 1-acylglycerol-3P-pentade [cytosol] + CoA [cytosol]
   Genes: GPAT2

44. (arm)
   palmitoyl-CoA + sn-glycerol-3-phosphate => pmet_HMR_0493  (cytosol)
   Genes: GPAM or GPAT3 or GPAT4 or GPAT2

45. (No1)
   0.0030259 prot_Q9HCL2 [extracellular] + pmet_HMR_0493 [cytosol] => 1-acylglycerol-3P-palm [cytosol] + CoA [cytosol]
   Genes: GPAM

46. (No2)
   0.0030259 prot_Q53EU6 [extracellular] + pmet_HMR_0493 [cytosol] => 1-acylglycerol-3P-palm [cytosol] + CoA [cytosol]
   Genes: GPAT3

47. (No3)
   0.0030259 prot_Q86UL3 [extracellular] + pmet_HMR_0493 [cytosol] => 1-acylglycerol-3P-palm [cytosol] + CoA [cytosol]
   Genes: GPAT4

48. (No4)
   0.0030259 prot_Q6NUI2 [extracellular] + pmet_HMR_0493 [cytosol] => 1-acylglycerol-3P-palm [cytosol] + CoA [cytosol]
   Genes: GPAT2

49. (arm)
   palmitoleoyl-CoA + sn-glycerol-3-phosphate => pmet_HMR_0494  (cytosol)
   Genes: GPAM or GPAT3 or GPAT4 or GPAT2

50. (No1)
   0.0030259 prot_Q9HCL2 [extracellular] + pmet_HMR_0494 [cytosol] => 1-acylglycerol-3P-palmn [cytosol] + CoA [cytosol]
   Genes: GPAM

51. (No2)
   0.0030259 prot_Q53EU6 [extracellular] + pmet_HMR_0494 [cytosol] => 1-acylglycerol-3P-palmn [cytosol] + CoA [cytosol]
   Genes: GPAT3

52. (No3)
   0.0030259 prot_Q86UL3 [extracellular] + pmet_HMR_0494 [cytosol] => 1-acylglycerol-3P-palmn [cytosol] + CoA [cytosol]
   Genes: GPAT4

53. (No4)
   0.0030259 prot_Q6NUI2 [extracellular] + pmet_HMR_0494 [cytosol] => 1-acylglycerol-3P-palmn [cytosol] + CoA [cytosol]
   Genes: GPAT2

54. (arm)
   7-hexadecenoyl-CoA + sn-glycerol-3-phosphate => pmet_HMR_0495  (cytosol)
   Genes: GPAM or GPAT3 or GPAT4 or GPAT2

55. (No1)
   0.0030259 prot_Q9HCL2 [extracellular] + pmet_HMR_0495 [cytosol] => 1-acylglycerol-3P-7-hexade [cytosol] + CoA [cytosol]
   Genes: GPAM

56. (No2)
   0.0030259 prot_Q53EU6 [extracellular] + pmet_HMR_0495 [cytosol] => 1-acylglycerol-3P-7-hexade [cytosol] + CoA [cytosol]
   Genes: GPAT3

57. (No3)
   0.0030259 prot_Q86UL3 [extracellular] + pmet_HMR_0495 [cytosol] => 1-acylglycerol-3P-7-hexade [cytosol] + CoA [cytosol]
   Genes: GPAT4

58. (No4)
   0.0030259 prot_Q6NUI2 [extracellular] + pmet_HMR_0495 [cytosol] => 1-acylglycerol-3P-7-hexade [cytosol] + CoA [cytosol]
   Genes: GPAT2

59. (arm)
   heptadecanoyl-CoA + sn-glycerol-3-phosphate => pmet_HMR_0496  (cytosol)
   Genes: GPAM or GPAT3 or GPAT4 or GPAT2

60. (No1)
   0.0030259 prot_Q9HCL2 [extracellular] + pmet_HMR_0496 [cytosol] => 1-acylglycerol-3P-heptade [cytosol] + CoA [cytosol]
   Genes: GPAM

61. (No2)
   0.0030259 prot_Q53EU6 [extracellular] + pmet_HMR_0496 [cytosol] => 1-acylglycerol-3P-heptade [cytosol] + CoA [cytosol]
   Genes: GPAT3

62. (No3)
   0.0030259 prot_Q86UL3 [extracellular] + pmet_HMR_0496 [cytosol] => 1-acylglycerol-3P-heptade [cytosol] + CoA [cytosol]
   Genes: GPAT4

63. (No4)
   0.0030259 prot_Q6NUI2 [extracellular] + pmet_HMR_0496 [cytosol] => 1-acylglycerol-3P-heptade [cytosol] + CoA [cytosol]
   Genes: GPAT2

64. (arm)
   (10Z)-heptadecenoyl-CoA + sn-glycerol-3-phosphate => pmet_HMR_0497  (cytosol)
   Genes: GPAM or GPAT3 or GPAT4 or GPAT2

65. (No1)
   0.0030259 prot_Q9HCL2 [extracellular] + pmet_HMR_0497 [cytosol] => 1-acylglycerol-3P-10-heptade [cytosol] + CoA [cytosol]
   Genes: GPAM

66. (No2)
   0.0030259 prot_Q53EU6 [extracellular] + pmet_HMR_0497 [cytosol] => 1-acylglycerol-3P-10-heptade [cytosol] + CoA [cytosol]
   Genes: GPAT3

67. (No3)
   0.0030259 prot_Q86UL3 [extracellular] + pmet_HMR_0497 [cytosol] => 1-acylglycerol-3P-10-heptade [cytosol] + CoA [cytosol]
   Genes: GPAT4

68. (No4)
   0.0030259 prot_Q6NUI2 [extracellular] + pmet_HMR_0497 [cytosol] => 1-acylglycerol-3P-10-heptade [cytosol] + CoA [cytosol]
   Genes: GPAT2

69. (arm)
   9-heptadecenoyl-CoA + sn-glycerol-3-phosphate => pmet_HMR_0498  (cytosol)
   Genes: GPAM or GPAT3 or GPAT4 or GPAT2

70. (No1)
   0.0030259 prot_Q9HCL2 [extracellular] + pmet_HMR_0498 [cytosol] => 1-acylglycerol-3P-9-heptade [cytosol] + CoA [cytosol]
   Genes: GPAM

71. (No2)
   0.0030259 prot_Q53EU6 [extracellular] + pmet_HMR_0498 [cytosol] => 1-acylglycerol-3P-9-heptade [cytosol] + CoA [cytosol]
   Genes: GPAT3

72. (No3)
   0.0030259 prot_Q86UL3 [extracellular] + pmet_HMR_0498 [cytosol] => 1-acylglycerol-3P-9-heptade [cytosol] + CoA [cytosol]
   Genes: GPAT4

73. (No4)
   0.0030259 prot_Q6NUI2 [extracellular] + pmet_HMR_0498 [cytosol] => 1-acylglycerol-3P-9-heptade [cytosol] + CoA [cytosol]
   Genes: GPAT2

74. (arm)
   sn-glycerol-3-phosphate + stearoyl-CoA => pmet_HMR_0499  (cytosol)
   Genes: GPAM or GPAT3 or GPAT4 or GPAT2

75. (No1)
   0.0030259 prot_Q9HCL2 [extracellular] + pmet_HMR_0499 [cytosol] => 1-acylglycerol-3P-stea [cytosol] + CoA [cytosol]
   Genes: GPAM

76. (No2)
   0.0030259 prot_Q53EU6 [extracellular] + pmet_HMR_0499 [cytosol] => 1-acylglycerol-3P-stea [cytosol] + CoA [cytosol]
   Genes: GPAT3

77. (No3)
   0.0030259 prot_Q86UL3 [extracellular] + pmet_HMR_0499 [cytosol] => 1-acylglycerol-3P-stea [cytosol] + CoA [cytosol]
   Genes: GPAT4

78. (No4)
   0.0030259 prot_Q6NUI2 [extracellular] + pmet_HMR_0499 [cytosol] => 1-acylglycerol-3P-stea [cytosol] + CoA [cytosol]
   Genes: GPAT2

79. (arm)
   (13Z)-octadecenoyl-CoA + sn-glycerol-3-phosphate => pmet_HMR_0500  (cytosol)
   Genes: GPAM or GPAT3 or GPAT4 or GPAT2

80. (No1)
   0.0030259 prot_Q9HCL2 [extracellular] + pmet_HMR_0500 [cytosol] => 1-acylglycerol-3P-13-octade [cytosol] + CoA [cytosol]
   Genes: GPAM

81. (No2)
   0.0030259 prot_Q53EU6 [extracellular] + pmet_HMR_0500 [cytosol] => 1-acylglycerol-3P-13-octade [cytosol] + CoA [cytosol]
   Genes: GPAT3

82. (No3)
   0.0030259 prot_Q86UL3 [extracellular] + pmet_HMR_0500 [cytosol] => 1-acylglycerol-3P-13-octade [cytosol] + CoA [cytosol]
   Genes: GPAT4

83. (No4)
   0.0030259 prot_Q6NUI2 [extracellular] + pmet_HMR_0500 [cytosol] => 1-acylglycerol-3P-13-octade [cytosol] + CoA [cytosol]
   Genes: GPAT2

84. (arm)
   cis-vaccenoyl-CoA + sn-glycerol-3-phosphate => pmet_HMR_0501  (cytosol)
   Genes: GPAM or GPAT3 or GPAT4 or GPAT2

85. (No1)
   0.0030259 prot_Q9HCL2 [extracellular] + pmet_HMR_0501 [cytosol] => 1-acylglycerol-3P-cis-vac [cytosol] + CoA [cytosol]
   Genes: GPAM

86. (No2)
   0.0030259 prot_Q53EU6 [extracellular] + pmet_HMR_0501 [cytosol] => 1-acylglycerol-3P-cis-vac [cytosol] + CoA [cytosol]
   Genes: GPAT3

87. (No3)
   0.0030259 prot_Q86UL3 [extracellular] + pmet_HMR_0501 [cytosol] => 1-acylglycerol-3P-cis-vac [cytosol] + CoA [cytosol]
   Genes: GPAT4

88. (No4)
   0.0030259 prot_Q6NUI2 [extracellular] + pmet_HMR_0501 [cytosol] => 1-acylglycerol-3P-cis-vac [cytosol] + CoA [cytosol]
   Genes: GPAT2

89. (arm)
   oleoyl-CoA + sn-glycerol-3-phosphate => pmet_HMR_0502  (cytosol)
   Genes: GPAM or GPAT3 or GPAT4 or GPAT2

90. (No1)
   0.0030259 prot_Q9HCL2 [extracellular] + pmet_HMR_0502 [cytosol] => 1-acylglycerol-3P-ol [cytosol] + CoA [cytosol]
   Genes: GPAM

91. (No2)
   0.0030259 prot_Q53EU6 [extracellular] + pmet_HMR_0502 [cytosol] => 1-acylglycerol-3P-ol [cytosol] + CoA [cytosol]
   Genes: GPAT3

92. (No3)
   0.0030259 prot_Q86UL3 [extracellular] + pmet_HMR_0502 [cytosol] => 1-acylglycerol-3P-ol [cytosol] + CoA [cytosol]
   Genes: GPAT4

93. (No4)
   0.0030259 prot_Q6NUI2 [extracellular] + pmet_HMR_0502 [cytosol] => 1-acylglycerol-3P-ol [cytosol] + CoA [cytosol]
   Genes: GPAT2

94. (arm)
   (9E)-octadecenoyl-CoA + sn-glycerol-3-phosphate => pmet_HMR_0503  (cytosol)
   Genes: GPAM or GPAT3 or GPAT4 or GPAT2

95. (No1)
   0.0030259 prot_Q9HCL2 [extracellular] + pmet_HMR_0503 [cytosol] => 1-acylglycerol-3P-9-octade [cytosol] + CoA [cytosol]
   Genes: GPAM

96. (No2)
   0.0030259 prot_Q53EU6 [extracellular] + pmet_HMR_0503 [cytosol] => 1-acylglycerol-3P-9-octade [cytosol] + CoA [cytosol]
   Genes: GPAT3

97. (No3)
   0.0030259 prot_Q86UL3 [extracellular] + pmet_HMR_0503 [cytosol] => 1-acylglycerol-3P-9-octade [cytosol] + CoA [cytosol]
   Genes: GPAT4

98. (No4)
   0.0030259 prot_Q6NUI2 [extracellular] + pmet_HMR_0503 [cytosol] => 1-acylglycerol-3P-9-octade [cytosol] + CoA [cytosol]
   Genes: GPAT2

99. (arm)
   (7Z)-octadecenoyl-CoA + sn-glycerol-3-phosphate => pmet_HMR_0504  (cytosol)
   Genes: GPAM or GPAT3 or GPAT4 or GPAT2

100. (No1)
   0.0030259 prot_Q9HCL2 [extracellular] + pmet_HMR_0504 [cytosol] => 1-acylglycerol-3P-7-octade [cytosol] + CoA [cytosol]
   Genes: GPAM

101. (No2)
   0.0030259 prot_Q53EU6 [extracellular] + pmet_HMR_0504 [cytosol] => 1-acylglycerol-3P-7-octade [cytosol] + CoA [cytosol]
   Genes: GPAT3

102. (No3)
   0.0030259 prot_Q86UL3 [extracellular] + pmet_HMR_0504 [cytosol] => 1-acylglycerol-3P-7-octade [cytosol] + CoA [cytosol]
   Genes: GPAT4

103. (No4)
   0.0030259 prot_Q6NUI2 [extracellular] + pmet_HMR_0504 [cytosol] => 1-acylglycerol-3P-7-octade [cytosol] + CoA [cytosol]
   Genes: GPAT2

104. (arm)
   (6Z,9Z)-octadecadienoyl-CoA + sn-glycerol-3-phosphate => pmet_HMR_0505  (cytosol)
   Genes: GPAM or GPAT3 or GPAT4 or GPAT2

105. (No1)
   0.0030259 prot_Q9HCL2 [extracellular] + pmet_HMR_0505 [cytosol] => 1-acylglycerol-3P-6,9-octa [cytosol] + CoA [cytosol]
   Genes: GPAM

106. (No2)
   0.0030259 prot_Q53EU6 [extracellular] + pmet_HMR_0505 [cytosol] => 1-acylglycerol-3P-6,9-octa [cytosol] + CoA [cytosol]
   Genes: GPAT3

107. (No3)
   0.0030259 prot_Q86UL3 [extracellular] + pmet_HMR_0505 [cytosol] => 1-acylglycerol-3P-6,9-octa [cytosol] + CoA [cytosol]
   Genes: GPAT4

108. (No4)
   0.0030259 prot_Q6NUI2 [extracellular] + pmet_HMR_0505 [cytosol] => 1-acylglycerol-3P-6,9-octa [cytosol] + CoA [cytosol]
   Genes: GPAT2

109. (arm)
   nonadecanoyl-CoA + sn-glycerol-3-phosphate => pmet_HMR_0506  (cytosol)
   Genes: GPAM or GPAT3 or GPAT4 or GPAT2

110. (No1)
   0.0030259 prot_Q9HCL2 [extracellular] + pmet_HMR_0506 [cytosol] => 1-acylglycerol-3P-nanode [cytosol] + CoA [cytosol]
   Genes: GPAM

111. (No2)
   0.0030259 prot_Q53EU6 [extracellular] + pmet_HMR_0506 [cytosol] => 1-acylglycerol-3P-nanode [cytosol] + CoA [cytosol]
   Genes: GPAT3

112. (No3)
   0.0030259 prot_Q86UL3 [extracellular] + pmet_HMR_0506 [cytosol] => 1-acylglycerol-3P-nanode [cytosol] + CoA [cytosol]
   Genes: GPAT4

113. (No4)
   0.0030259 prot_Q6NUI2 [extracellular] + pmet_HMR_0506 [cytosol] => 1-acylglycerol-3P-nanode [cytosol] + CoA [cytosol]
   Genes: GPAT2

114. (arm)
   eicosanoyl-CoA + sn-glycerol-3-phosphate => pmet_HMR_0507  (cytosol)
   Genes: GPAM or GPAT3 or GPAT4 or GPAT2

115. (No1)
   0.0030259 prot_Q9HCL2 [extracellular] + pmet_HMR_0507 [cytosol] => 1-acylglycerol-3P-eico [cytosol] + CoA [cytosol]
   Genes: GPAM

116. (No2)
   0.0030259 prot_Q53EU6 [extracellular] + pmet_HMR_0507 [cytosol] => 1-acylglycerol-3P-eico [cytosol] + CoA [cytosol]
   Genes: GPAT3

117. (No3)
   0.0030259 prot_Q86UL3 [extracellular] + pmet_HMR_0507 [cytosol] => 1-acylglycerol-3P-eico [cytosol] + CoA [cytosol]
   Genes: GPAT4

118. (No4)
   0.0030259 prot_Q6NUI2 [extracellular] + pmet_HMR_0507 [cytosol] => 1-acylglycerol-3P-eico [cytosol] + CoA [cytosol]
   Genes: GPAT2

119. (arm)
   (13Z)-eicosenoyl-CoA + sn-glycerol-3-phosphate => pmet_HMR_0508  (cytosol)
   Genes: GPAM or GPAT3 or GPAT4 or GPAT2

120. (No1)
   0.0030259 prot_Q9HCL2 [extracellular] + pmet_HMR_0508 [cytosol] => 1-acylglycerol-3P-13-eicose [cytosol] + CoA [cytosol]
   Genes: GPAM

121. (No2)
   0.0030259 prot_Q53EU6 [extracellular] + pmet_HMR_0508 [cytosol] => 1-acylglycerol-3P-13-eicose [cytosol] + CoA [cytosol]
   Genes: GPAT3

122. (No3)
   0.0030259 prot_Q86UL3 [extracellular] + pmet_HMR_0508 [cytosol] => 1-acylglycerol-3P-13-eicose [cytosol] + CoA [cytosol]
   Genes: GPAT4

123. (No4)
   0.0030259 prot_Q6NUI2 [extracellular] + pmet_HMR_0508 [cytosol] => 1-acylglycerol-3P-13-eicose [cytosol] + CoA [cytosol]
   Genes: GPAT2

124. (arm)
   (11Z)-eicosenoyl-CoA + sn-glycerol-3-phosphate => pmet_HMR_0509  (cytosol)
   Genes: GPAM or GPAT3 or GPAT4 or GPAT2

125. (No1)
   0.0030259 prot_Q9HCL2 [extracellular] + pmet_HMR_0509 [cytosol] => 1-acylglycerol-3P-11-eico [cytosol] + CoA [cytosol]
   Genes: GPAM

126. (No2)
   0.0030259 prot_Q53EU6 [extracellular] + pmet_HMR_0509 [cytosol] => 1-acylglycerol-3P-11-eico [cytosol] + CoA [cytosol]
   Genes: GPAT3

127. (No3)
   0.0030259 prot_Q86UL3 [extracellular] + pmet_HMR_0509 [cytosol] => 1-acylglycerol-3P-11-eico [cytosol] + CoA [cytosol]
   Genes: GPAT4

128. (No4)
   0.0030259 prot_Q6NUI2 [extracellular] + pmet_HMR_0509 [cytosol] => 1-acylglycerol-3P-11-eico [cytosol] + CoA [cytosol]
   Genes: GPAT2

129. (arm)
   9-eicosenoyl-CoA + sn-glycerol-3-phosphate => pmet_HMR_0510  (cytosol)
   Genes: GPAM or GPAT3 or GPAT4 or GPAT2

130. (No1)
   0.0030259 prot_Q9HCL2 [extracellular] + pmet_HMR_0510 [cytosol] => 1-acylglycerol-3P-9-eicose [cytosol] + CoA [cytosol]
   Genes: GPAM

131. (No2)
   0.0030259 prot_Q53EU6 [extracellular] + pmet_HMR_0510 [cytosol] => 1-acylglycerol-3P-9-eicose [cytosol] + CoA [cytosol]
   Genes: GPAT3

132. (No3)
   0.0030259 prot_Q86UL3 [extracellular] + pmet_HMR_0510 [cytosol] => 1-acylglycerol-3P-9-eicose [cytosol] + CoA [cytosol]
   Genes: GPAT4

133. (No4)
   0.0030259 prot_Q6NUI2 [extracellular] + pmet_HMR_0510 [cytosol] => 1-acylglycerol-3P-9-eicose [cytosol] + CoA [cytosol]
   Genes: GPAT2

134. (arm)
   (8Z,11Z)-eicosadienoyl-CoA + sn-glycerol-3-phosphate => pmet_HMR_0511  (cytosol)
   Genes: GPAM or GPAT3 or GPAT4 or GPAT2

135. (No1)
   0.0030259 prot_Q9HCL2 [extracellular] + pmet_HMR_0511 [cytosol] => 1-acylglycerol-3P-8,11-eico [cytosol] + CoA [cytosol]
   Genes: GPAM

136. (No2)
   0.0030259 prot_Q53EU6 [extracellular] + pmet_HMR_0511 [cytosol] => 1-acylglycerol-3P-8,11-eico [cytosol] + CoA [cytosol]
   Genes: GPAT3

137. (No3)
   0.0030259 prot_Q86UL3 [extracellular] + pmet_HMR_0511 [cytosol] => 1-acylglycerol-3P-8,11-eico [cytosol] + CoA [cytosol]
   Genes: GPAT4

138. (No4)
   0.0030259 prot_Q6NUI2 [extracellular] + pmet_HMR_0511 [cytosol] => 1-acylglycerol-3P-8,11-eico [cytosol] + CoA [cytosol]
   Genes: GPAT2

139. (arm)
   (5Z,8Z,11Z)-eicosatrienoyl-CoA + sn-glycerol-3-phosphate => pmet_HMR_0512  (cytosol)
   Genes: GPAM or GPAT3 or GPAT4 or GPAT2

140. (No1)
   0.0030259 prot_Q9HCL2 [extracellular] + pmet_HMR_0512 [cytosol] => 1-acylglycerol-3P-5,8,11-eico [cytosol] + CoA [cytosol]
   Genes: GPAM

141. (No2)
   0.0030259 prot_Q53EU6 [extracellular] + pmet_HMR_0512 [cytosol] => 1-acylglycerol-3P-5,8,11-eico [cytosol] + CoA [cytosol]
   Genes: GPAT3

142. (No3)
   0.0030259 prot_Q86UL3 [extracellular] + pmet_HMR_0512 [cytosol] => 1-acylglycerol-3P-5,8,11-eico [cytosol] + CoA [cytosol]
   Genes: GPAT4

143. (No4)
   0.0030259 prot_Q6NUI2 [extracellular] + pmet_HMR_0512 [cytosol] => 1-acylglycerol-3P-5,8,11-eico [cytosol] + CoA [cytosol]
   Genes: GPAT2

144. (arm)
   heneicosanoyl-CoA + sn-glycerol-3-phosphate => pmet_HMR_0513  (cytosol)
   Genes: GPAM or GPAT3 or GPAT4 or GPAT2

145. (No1)
   0.0030259 prot_Q9HCL2 [extracellular] + pmet_HMR_0513 [cytosol] => 1-acylglycerol-3P-heneico [cytosol] + CoA [cytosol]
   Genes: GPAM

146. (No2)
   0.0030259 prot_Q53EU6 [extracellular] + pmet_HMR_0513 [cytosol] => 1-acylglycerol-3P-heneico [cytosol] + CoA [cytosol]
   Genes: GPAT3

147. (No3)
   0.0030259 prot_Q86UL3 [extracellular] + pmet_HMR_0513 [cytosol] => 1-acylglycerol-3P-heneico [cytosol] + CoA [cytosol]
   Genes: GPAT4

148. (No4)
   0.0030259 prot_Q6NUI2 [extracellular] + pmet_HMR_0513 [cytosol] => 1-acylglycerol-3P-heneico [cytosol] + CoA [cytosol]
   Genes: GPAT2

149. (arm)
   docosanoyl-CoA + sn-glycerol-3-phosphate => pmet_HMR_0514  (cytosol)
   Genes: GPAM or GPAT3 or GPAT4 or GPAT2

150. (No1)
   0.0030259 prot_Q9HCL2 [extracellular] + pmet_HMR_0514 [cytosol] => 1-acylglycerol-3P-docosa [cytosol] + CoA [cytosol]
   Genes: GPAM

151. (No2)
   0.0030259 prot_Q53EU6 [extracellular] + pmet_HMR_0514 [cytosol] => 1-acylglycerol-3P-docosa [cytosol] + CoA [cytosol]
   Genes: GPAT3

152. (No3)
   0.0030259 prot_Q86UL3 [extracellular] + pmet_HMR_0514 [cytosol] => 1-acylglycerol-3P-docosa [cytosol] + CoA [cytosol]
   Genes: GPAT4

153. (No4)
   0.0030259 prot_Q6NUI2 [extracellular] + pmet_HMR_0514 [cytosol] => 1-acylglycerol-3P-docosa [cytosol] + CoA [cytosol]
   Genes: GPAT2

154. (arm)
   (13Z)-docosenoyl-CoA + sn-glycerol-3-phosphate => pmet_HMR_0515  (cytosol)
   Genes: GPAM or GPAT3 or GPAT4 or GPAT2

155. (No1)
   0.0030259 prot_Q9HCL2 [extracellular] + pmet_HMR_0515 [cytosol] => 1-acylglycerol-3P-13-docose [cytosol] + CoA [cytosol]
   Genes: GPAM

156. (No2)
   0.0030259 prot_Q53EU6 [extracellular] + pmet_HMR_0515 [cytosol] => 1-acylglycerol-3P-13-docose [cytosol] + CoA [cytosol]
   Genes: GPAT3

157. (No3)
   0.0030259 prot_Q86UL3 [extracellular] + pmet_HMR_0515 [cytosol] => 1-acylglycerol-3P-13-docose [cytosol] + CoA [cytosol]
   Genes: GPAT4

158. (No4)
   0.0030259 prot_Q6NUI2 [extracellular] + pmet_HMR_0515 [cytosol] => 1-acylglycerol-3P-13-docose [cytosol] + CoA [cytosol]
   Genes: GPAT2

159. (arm)
   (11Z)-docosenoyl-CoA + sn-glycerol-3-phosphate => pmet_HMR_0516  (cytosol)
   Genes: GPAM or GPAT3 or GPAT4 or GPAT2

160. (No1)
   0.0030259 prot_Q9HCL2 [extracellular] + pmet_HMR_0516 [cytosol] => 1-acylglycerol-3P-11-docose [cytosol] + CoA [cytosol]
   Genes: GPAM

161. (No2)
   0.0030259 prot_Q53EU6 [extracellular] + pmet_HMR_0516 [cytosol] => 1-acylglycerol-3P-11-docose [cytosol] + CoA [cytosol]
   Genes: GPAT3

162. (No3)
   0.0030259 prot_Q86UL3 [extracellular] + pmet_HMR_0516 [cytosol] => 1-acylglycerol-3P-11-docose [cytosol] + CoA [cytosol]
   Genes: GPAT4

163. (No4)
   0.0030259 prot_Q6NUI2 [extracellular] + pmet_HMR_0516 [cytosol] => 1-acylglycerol-3P-11-docose [cytosol] + CoA [cytosol]
   Genes: GPAT2

164. (arm)
   sn-glycerol-3-phosphate + tricosanoyl-CoA => pmet_HMR_0517  (cytosol)
   Genes: GPAM or GPAT3 or GPAT4 or GPAT2

165. (No1)
   0.0030259 prot_Q9HCL2 [extracellular] + pmet_HMR_0517 [cytosol] => 1-acylglycerol-3P-trico [cytosol] + CoA [cytosol]
   Genes: GPAM

166. (No2)
   0.0030259 prot_Q53EU6 [extracellular] + pmet_HMR_0517 [cytosol] => 1-acylglycerol-3P-trico [cytosol] + CoA [cytosol]
   Genes: GPAT3

167. (No3)
   0.0030259 prot_Q86UL3 [extracellular] + pmet_HMR_0517 [cytosol] => 1-acylglycerol-3P-trico [cytosol] + CoA [cytosol]
   Genes: GPAT4

168. (No4)
   0.0030259 prot_Q6NUI2 [extracellular] + pmet_HMR_0517 [cytosol] => 1-acylglycerol-3P-trico [cytosol] + CoA [cytosol]
   Genes: GPAT2

169. (arm)
   sn-glycerol-3-phosphate + tetracosanoyl-CoA => pmet_HMR_0518  (cytosol)
   Genes: GPAM or GPAT3 or GPAT4 or GPAT2

170. (No1)
   0.0030259 prot_Q9HCL2 [extracellular] + pmet_HMR_0518 [cytosol] => 1-acylglycerol-3P-tetraco [cytosol] + CoA [cytosol]
   Genes: GPAM

171. (No2)
   0.0030259 prot_Q53EU6 [extracellular] + pmet_HMR_0518 [cytosol] => 1-acylglycerol-3P-tetraco [cytosol] + CoA [cytosol]
   Genes: GPAT3

172. (No3)
   0.0030259 prot_Q86UL3 [extracellular] + pmet_HMR_0518 [cytosol] => 1-acylglycerol-3P-tetraco [cytosol] + CoA [cytosol]
   Genes: GPAT4

173. (No4)
   0.0030259 prot_Q6NUI2 [extracellular] + pmet_HMR_0518 [cytosol] => 1-acylglycerol-3P-tetraco [cytosol] + CoA [cytosol]
   Genes: GPAT2

174. (arm)
   (15Z)-tetracosenoyl-CoA + sn-glycerol-3-phosphate => pmet_HMR_0519  (cytosol)
   Genes: GPAM or GPAT3 or GPAT4 or GPAT2

175. (No1)
   0.0030259 prot_Q9HCL2 [extracellular] + pmet_HMR_0519 [cytosol] => 1-acylglycerol-3P-15-tetra [cytosol] + CoA [cytosol]
   Genes: GPAM

176. (No2)
   0.0030259 prot_Q53EU6 [extracellular] + pmet_HMR_0519 [cytosol] => 1-acylglycerol-3P-15-tetra [cytosol] + CoA [cytosol]
   Genes: GPAT3

177. (No3)
   0.0030259 prot_Q86UL3 [extracellular] + pmet_HMR_0519 [cytosol] => 1-acylglycerol-3P-15-tetra [cytosol] + CoA [cytosol]
   Genes: GPAT4

178. (No4)
   0.0030259 prot_Q6NUI2 [extracellular] + pmet_HMR_0519 [cytosol] => 1-acylglycerol-3P-15-tetra [cytosol] + CoA [cytosol]
   Genes: GPAT2

179. (arm)
   hexacosanoyl-CoA + sn-glycerol-3-phosphate => pmet_HMR_0520  (cytosol)
   Genes: GPAM or GPAT3 or GPAT4 or GPAT2